One subsystem of AGORA2 Bacillus cereus BAG4O 1, a genome-scale metabolic model of Bacillus cereus BAG4O 1, version 2.01: 21 reactions and 54 genes.

reaction | equation | compartment | EC | gene rule | PMID
alpha-amino acid:NADP+ oxidoreductase (deaminating) | alpha-Amino acid + H2O + NADP+ <=> 2-Oxocarboxylate + NADPH + Ammonium | cytosol | - | IE7_RS20360 or WP_000171357.1 | -
L-amino-aicd:NAD+ oxidoreductase (deaminating) | H2O + L-2-Amino acid + NAD+ <=> 2-Oxocarboxylate + NADH + Ammonium | cytosol | - | WP_000171357.1 or IE7_RS20360 | -
2-Oxo-acid carboxy-lyase | 2-Oxocarboxylate + H+ <=> Aldehyde + CO2 | cytosol | - | IE7_RS11500 | -
primary_alcohol:NAD+ oxidoreductase | Primary alcohol + NAD+ <=> Aldehyde + H+ + NADH | cytosol | - | WP_000901737.1 or IE7_RS28035 or WP_000644547.1 or WP_001158663.1 or IE7_RS10135 or IE7_RS12620 or WP_000645266.1 or IE7_RS21380 | -
D-Amino acid:pyruvate aminotransferase | D-Amino acid + H+ + Pyruvate <=> 2-Oxocarboxylate + D-alanine | cytosol | - | WP_000312925.1 or WP_000648387.1 | -
ADP:alpha-D-aldose-1-phosphate adenylyltransferase | ADP + beta-L-Aldose 1-phosphate <=> ADP-aldose + phosphate | cytosol | - | WP_000029484.1 | -
Amide hydrolase | Amide + H2O <=> R total + Ammonium | cytosol | - | (IE7_RS01860 or WP_001078357.1 or WP_000436694.1 or IE7_RS10270) or (WP_000337593.1 or IE7_RS04620) or (IE7_RS15675 or IE7_RS13095 or WP_000346263.1 or WP_000844643.1 or IE7_RS14510 or WP_000768750.1) | -
cyclic 2,3-diphosphoglycerate synthase | 2,3-bisphosphonato-D-glycerate(5-) + ATP + H+ <=> ADP + Cyclic 2,3-bisphospho-D-glycerate + phosphate | cytosol | - | WP_000488391.1 or IE7_RS00055 | -
2-Deoxyribonucleoside triphosphate:oxydized-thioredoxin 2-oxidoreductase | 2-Deoxyribonucleoside triphosphate + H2O + Oxidized thioredoxin <=> Ribonucleoside triphosphate + Reduced thioredoxin | cytosol | - | WP_001065548.1 or WP_000940074.1 | -
D-Glyceraldehyde 3-phosphate phosphatase | L-arginine + Glyceraldehyde 3-phosphate <=> H+ + L-N2-(2-Carboxyethyl)arginine + phosphate | cytosol | - | WP_000411274.1 or IE7_RS25840 or WP_000413249.1 or IE7_RS26085 | -
Carboxylic Acid Dissociation | CO2 + H2O <=> H+ + Bicarbonate | cytosol | 4.2.1.1 | IE7_RS15180 or IE7_RS23495 or WP_000838164.1 | -
Peptidylproline Cis-Trans-Isomerase | Peptidylproline-(Omega=0) <=> Peptidylproline-(Omega=180) | cytosol | 5.2.1.8 | WP_000727342.1 or WP_001214202.1 or WP_001987511.1 or WP_000710059.1 | -
S-Adenosyl-L-Methionine:tRNA Guanine N7-Methyltransferase; | tRNA-Containing-N7-Methylguanine + S-Adenosyl-L-homocysteine + H+ <=> tRNA-Guanine + S-Adenosyl-L-methionine | cytosol | 2.1.1.33 | WP_001145713.1 | -
S-Adenosyl-L-Methionine:2- (3-Carboxy-3-Aminopropyl)-L-Histidine Methyltransferase | Peptide-2-[3-Carboxy-3-(Methylammonio)Propyl]-L-Histidine + S-Adenosyl-L-homocysteine + H+ <=> Peptide-2-(3-Carboxy-3-Aminopropyl)-L-Histidine + S-Adenosyl-L-methionine | cytosol | 2.1.1.98 | WP_000070728.1 | -
alcohol:NAD+ oxidoreductase | 2-Hydroxymethylnaphthalene + NAD+ <=> 2-Naphthaldehyde + H+ + NADH | cytosol | - | IE7_RS10135 or WP_001158663.1 or WP_000645266.1 or IE7_RS21380 or IE7_RS12620 or WP_000644547.1 or IE7_RS28035 or WP_000901737.1 | -
alcohol:NAD+ oxidoreductase | 1-Hydroxymethylnaphthalene + NAD+ <=> 1-Naphthaldehyde + H+ + NADH | cytosol | - | WP_000901737.1 or WP_000644547.1 or IE7_RS28035 or IE7_RS12620 or IE7_RS21380 or WP_000645266.1 or WP_001158663.1 or IE7_RS10135 | -
[Acetyl-CoA carboxylase] phosphate phosphohydrolase | [Acetyl-CoA carboxylase] phosphate + H2O <=> [Acetyl-CoA carboxylase] + H+ + phosphate | cytosol | - | WP_000437822.1 or WP_000832368.1 | -
Peroxidase (Multiple Substrates) | Hydrogen peroxide + methanol => formaldehyde + 2 H2O | cytosol | 1.11.1.21, 1.11.1.6, 1.11.1.7 | IE7_RS14370 or WP_000500341.1 or WP_001069181.1 or IE7_RS03735 or IE7_RS05265 or WP_001005115.1 | -
Secondary_alcohol:NAD+ oxidoreductase | Secondary alcohol + NAD+ <=> H+ + Ketone + NADH | cytosol | - | WP_000901737.1 or WP_000644547.1 or IE7_RS28035 or IE7_RS21380 or IE7_RS12620 or WP_000645266.1 or WP_001158663.1 or IE7_RS10135 | -
CTP:D-Tagatose 6-Phosphate 1-Phosphotransferase | D-tagatofuranose 6-phosphate(2-) + CTP <=> D-tagatofuranose 1,6-bisphosphate(4-) + CDP + H+ | cytosol | - | IE7_RS26925 or WP_000148218.1 or IE7_RS26920 | -
ITP:D-Tagatose 6-Phosphate 1-Phosphotransferase | D-tagatofuranose 6-phosphate(2-) + ITP(3-) <=> D-tagatofuranose 1,6-bisphosphate(4-) + H+ + IDP(3-) | cytosol | - | IE7_RS26925 or WP_000148218.1 or IE7_RS26920 | -

Subsystem: Miscellaneous